L-arginine biosynthesis II (acetyl cycle) in Roseicyclus elongatus
Subsystem of Roseibacterium-elongatum (paromita98/RECONSTRUCTION-OF-GENOME-SCALE-METABOLIC-MODEL), a genome-scale metabolic model of Roseicyclus elongatus. It holds 10 reactions and 8 genes.

reaction | equation | compartment | EC | gene rule | PMID
hydrogen-carbonate:L-glutamine amido-ligase (ADP-forming, carbamate-phosphorylating) | H2O + 2 ATP + L-Glutamine + H2CO3 → Phosphate + 2 H+ + 2 ADP + L-Glutamate + Carbamoylphosphate | cytosol | 6.3.5.5, 2.7.2.9 | NZ_CP004372_1_2000218_1999097 and NZ_CP004372_1_249061_252318 | -
Acetyl-CoA:L-glutamate N-acetyltransferase | L-Glutamate + Acetyl-CoA → H+ + CoA + N-Acetyl-L-glutamate | cytosol | 2.3.1.1 | NZ_CP004372_1_945091_943859 | -
ATP:N-acetyl-L-glutamate 5-phosphotransferase | ATP + N-Acetyl-L-glutamate ⇌ ADP + n-acetylglutamyl-phosphate | cytosol | 2.7.2.8 | NZ_CP004372_1_1561543_1560686 | -
N-acetyl-L-glutamate-5-semialdehyde:NADP+ 5-oxidoreductase (phosphrylating) | Phosphate + NADP + 2-Acetamido-5-oxopentanoate ⇌ H+ + NADPH + n-acetylglutamyl-phosphate | cytosol | 1.2.1.38 | - | -
N2-Acetyl-L-ornithine:L-glutamate N-acetyltransferase | L-Glutamate + N-Acetylornithine → N-Acetyl-L-glutamate + Ornithine | cytosol | 2.3.1.35 | NZ_CP004372_1_945091_943859 | -
Carbamoyl-phosphate:L-ornithine carbamoyltransferase | Carbamoylphosphate + Ornithine → Phosphate + H+ + Citrulline | cytosol | 2.1.3.3 | NZ_CP004372_1_1842337_1841414 | -
L-Citrulline:L-aspartate ligase (AMP-forming) | ATP + Citrulline + L-Aspartate → PPi + 2 H+ + AMP + L-Argininosuccinate | cytosol | 6.3.4.5 | NZ_CP004372_1_1138587_1137379 | -
2-(Nomega-L-arginino)succinate arginine-lyase (fumarate-forming) | L-Argininosuccinate ⇌ Fumarate + L-Arginine | cytosol | 4.3.2.1 | NZ_CP004372_1_1464061_1465437 | -
N2-Acetyl-L-ornithine:2-oxoglutarate aminotransferase | 2-Oxoglutarate + N-Acetylornithine ⇌ L-Glutamate + 2-Acetamido-5-oxopentanoate | cytosol | 2.6.1.11, 2.6.1.69 | NZ_CP004372_1_1843574_1842396 | -
rxn07456 | NH3 + 2 ATP + H2CO3 → Phosphate + 2 H+ + 2 ADP + Carbamoylphosphate | cytosol | 6.3.5.5, 2.7.2.9 | NZ_CP004372_1_2000218_1999097 and NZ_CP004372_1_249061_252318 | -

Genes: NZ_CP004372_1_945091_943859, NZ_CP004372_1_2000218_1999097, NZ_CP004372_1_249061_252318, NZ_CP004372_1_1464061_1465437, NZ_CP004372_1_1842337_1841414, NZ_CP004372_1_1138587_1137379, NZ_CP004372_1_1843574_1842396, NZ_CP004372_1_1561543_1560686